Porphyrin Metabolism in Mycobacterium tuberculosis
Subsystem of Mycobacterium tuberculosis iNJ661v (igemuoftATG/fba-database), a genome-scale metabolic model of Mycobacterium tuberculosis. It holds 26 reactions and 22 genes.

reaction | equation | compartment | EC | gene rule | PMID
adenosylcobyric acid synthase glutamine hydrolysing | Adenosyl-cobyrinate-diamide + 4 H2O + 4 L-Glutamine + 4 ATP -> 4 L-Glutamate + 4 H + 4 ADP + 4 Phosphate + adenosyl-cobyric-acid | cytosol | 6.3.5.10 | cobB [Rv2848c]  or  (cobQ1 [Rv0255c]  and  cobQ2 [Rv3713]) | -
adenosylcobinamide phosphate synthase | D-1-Aminopropan-2-ol-O-phosphate + ATP + adenosyl-cobyric-acid -> Adenosyl-cobinamide-phosphate + H + ADP + Phosphate | cytosol | 6.3.1.10 | cobU [Rv0254c]  or  cobD [Rv2236c] | -
Adenosylcobalamin 5 phosphate synthase | N1-alpha-D-ribosyl-5-6-dimethylbenzimidazole + Adenosine-GDP-cobinamide -> Adenosylcobalamin + GMP + H | cytosol | 2.7.8.26 | cobS [Rv2208] | -
cob I alamin adenosyltransferase | Cob-I-alamin + H + ATP <-> Inorganic-triphosphate + Adenosylcobalamin | cytosol | 2.5.1.17 | cobO [Rv2849c] | -
Cobinamide adenyltransferase | Cobinamide + H + ATP <-> Inorganic-triphosphate + Adenosyl-cobinamide | cytosol | 2.5.1.17 | cobO [Rv2849c] | -
Adenosyl cobinamide kinase | Adenosyl-cobinamide + ATP -> Adenosyl-cobinamide-phosphate + ADP + H | cytosol | 2.7.1.156 | cobU [Rv0254c] | -
cobaltochelatase | H2O + ATP + Co2 + Hydrogenobyrinate-a-c-diamide -> Cob-II-yrinate-a-c-diamide + 2 H + ADP + Phosphate | cytosol | 6.6.1.2 | cobN [Rv2062c] | -
precorrin 2 C20 methyltransferase | S-Adenosyl-L-methionine + cobalt-precorrin-2 -> S-Adenosyl-L-homocysteine + H + cobalt-precorrin-3 | cytosol | 2.1.1.151 | cobIJ [Rv2066] | -
precorrin 3B C17 methyltransferase | S-Adenosyl-L-methionine + cobalt-precorrin-3 -> S-Adenosyl-L-homocysteine + cobalt-precorrin-4 | cytosol | 2.1.1.131 | cobIJ [Rv2066] | -
precorrin 4 C11 methyltransferase | S-Adenosyl-L-methionine + cobalt-precorrin-4 -> S-Adenosyl-L-homocysteine + cobalt-precorrin-5 + H | cytosol | 2.1.1.133 | cobM [Rv2071c] | -
precorrin 6A reductase | cobalt-precorrin-6 + Nicotinamide-adenine-dinucleotide-phosphate-reduced + H -> Nicotinamide-adenine-dinucleotide-phosphate + cobalt-dihydro-precorrin-6 | cytosol | 1.3.1.54 | cobK [Rv2070c] | -
precorrin 6Y C5 15 methyltransferase decarboxylating | cobalt-dihydro-precorrin-6 + 2 S-Adenosyl-L-methionine -> 2 S-Adenosyl-L-homocysteine + H + cobalt-precorrin-8 + CO2 | cytosol | 2.1.1.132 | cobL [Rv2072c] | -
precorrin 8X methylmutase | cobalt-precorrin-8 <-> Cobyrinate | cytosol | 5.4.99.60 | cobH [Rv2065] | -
glutamate 1 semialdehyde aminotransferase | L-Glutamate-1-semialdehyde -> 5-Amino-4-oxopentanoate | cytosol | - | hemL [Rv0524] | -
porphobilinogen synthase | 2 5-Amino-4-oxopentanoate -> Porphobilinogen + 2 H2O + H | cytosol | 4.2.1.24 | hemB [Rv0512] | -
hydroxymethylbilane synthase | 4 Porphobilinogen + H2O -> Hydroxymethylbilane + 4 Ammonium | cytosol | 2.5.1.61, 4.3.1.8 | hemC [Rv0510] | -
uroporphyrinogen III synthase | Hydroxymethylbilane -> H2O + Uroporphyrinogen-III | cytosol | 4.2.1.75 | hemD [Rv0511] | -
uroporphyrinogen methyltransferase | 2 S-Adenosyl-L-methionine + Uroporphyrinogen-III -> dihydrosirohydrochlorin + 2 S-Adenosyl-L-homocysteine + H | cytosol | 2.1.1.107 | cysG [Rv2847c] | -
uroporphyrinogen decarboxylase uroporphyrinogen III | Uroporphyrinogen-III + 4 H -> 4 CO2 + Coproporphyrinogen-III | cytosol | 4.1.1.37 | hemE [Rv2678c] | -
coproporphyrinogen oxidase O2 required | O2 + Coproporphyrinogen-III + 2 H -> 2 H2O + Protoporphyrinogen-IX + 2 CO2 | cytosol | 1.3.3.3 | hemN [Rv2388c] | -
protoporphyrinogen oxidase aerobic | Protoporphyrinogen-IX + 1.5 O2 -> Protoporphyrin + 3 H2O | cytosol | 1.3.3.4 | hemY [Rv2677c] | -
Ferrochelatase | Fe2 + Protoporphyrin -> 2 H + Protoheme | cytosol | 4.99.1.1 | hemZ [Rv1485] | -
Ferrochelatase | Protoporphyrin + Iron-II-mycobactin-T -> mycobactin-T + 2 H + Protoheme | cytosol | - | - | -
sirohydrochlorin ferrochetalase | Fe2 + sirohydrochlorin -> Siroheme + 3 H | cytosol | 4.99.1.4 | cysG [Rv2847c] | -
sirohydrochlorin ferrochetalase mycobactin | sirohydrochlorin + Iron-II-mycobactin-T -> Siroheme + mycobactin-T + 3 H | cytosol | - | - | -
uroporphyrinogen decarboxylase uroporphyrinogen I | Uroporphyrinogen-I + 4 H -> Coproporphyrinogen-I + 4 CO2 | cytosol | 4.1.1.37 | hemE [Rv2678c] | -